RU47_model (JuanJ092/RU47-modelos): ATP-driven transport
Organism: an organism or community that the file does not name
10 reactions and 5 genes.
The model file names no subsystems; reactions are grouped by the subsystem or pathway that their identifiers have in BiGG, VMH, KEGG or MetaCyc, so a group may be only a fragment of its pathway.

- L-Arginine [extracellular space] + ATP [cytosol] + H2O [cytosol] -> ADP [cytosol] + L-Arginine [cytosol] + H+ [cytosol] + Phosphate [cytosol]. L-arginine transport via ABC system (EC 3.6.3.21), encoded by WP_090454921.1 or WP_090455760.1 or (WP_090454921.1 and WP_090455760.1).
- L-Asparagine [extracellular space] + ATP [cytosol] + H2O [cytosol] -> ADP [cytosol] + L-Asparagine [cytosol] + H+ [cytosol] + Phosphate [cytosol]. L-asparagine transport via ABC system, encoded by WP_090454921.1 or WP_090455760.1.
- ATP [cytosol] + Glycine [extracellular space] + H2O [cytosol] -> ADP [cytosol] + Glycine [cytosol] + H+ [cytosol] + Phosphate [cytosol]. Glycine transport via ABC system, encoded by WP_090454921.1 or WP_090455760.1.
- ATP [cytosol] + H2O [cytosol] + L-Lysine [extracellular space] -> ADP [cytosol] + H+ [cytosol] + L-Lysine [cytosol] + Phosphate [cytosol]. L-lysine transport via ABC system (EC 3.6.3.21), encoded by WP_057712813.1 or WP_090454921.1 or WP_090455760.1.
- ATP [cytosol] + H2O [cytosol] + Nitrate [extracellular space] -> ADP [cytosol] + H+ [cytosol] + Nitrate [cytosol] + Phosphate [cytosol]. NO3abc, encoded by WP_090452448.1 and WP_090453227.1.
- ATP [cytosol] + H2O [cytosol] + L-Phenylalanine [extracellular space] -> ADP [cytosol] + H+ [cytosol] + L-Phenylalanine [cytosol] + Phosphate [cytosol]. PHEabc, encoded by WP_090454921.1 or WP_090455760.1.
- ATP [cytosol] + H2O [cytosol] + L-Serine [extracellular space] -> ADP [cytosol] + H+ [cytosol] + Phosphate [cytosol] + L-Serine [cytosol]. L-serine transport via ABC system, encoded by WP_090454921.1 or WP_090455760.1.
- ATP [cytosol] + H2O [cytosol] + L-Threonine [extracellular space] -> ADP [cytosol] + H+ [cytosol] + Phosphate [cytosol] + L-Threonine [cytosol]. L-threonine transport via ABC system, encoded by WP_090454921.1 or WP_090455760.1.
- ATP [cytosol] + H2O [cytosol] + L-Tryptophan [extracellular space] -> ADP [cytosol] + H+ [cytosol] + Phosphate [cytosol] + L-Tryptophan [cytosol]. TRPabc, encoded by WP_090454921.1 or WP_090455760.1.
- ATP [cytosol] + H2O [cytosol] + L-Tyrosine [extracellular space] -> ADP [cytosol] + H+ [cytosol] + Phosphate [cytosol] + L-Tyrosine [cytosol]. TYRabc, encoded by WP_090454921.1 or WP_090455760.1.

Genes: WP_090454921.1, WP_090455760.1, WP_057712813.1, WP_090452448.1, WP_090453227.1